One subsystem of AGORA2 Campylobacter jejuni jejuni NCTC 11168, a genome-scale metabolic model of Campylobacter jejuni jejuni NCTC 11168, version 2.01: 6 reactions and 4 genes.

- Acetyl-CoA + L-glutamate → N-acetyl-L-glutamate(2-) + CoA + H+ in the cytosol. N-acetylglutamate synthase (EC 2.3.1.1), encoded by 192222.6.219_2.peg.
- N(2)-acetyl-L-ornithine + H2O ⇌ Acetate + Ornithine in the cytosol. Acetylornithine deacetylase, reversible (EC 3.5.1.14, 3.5.1.16), encoded by 192222.6.221_8.peg.
- Carbamoyl phosphate + Ornithine ⇌ L-citrulline + H+ + phosphate in the cytosol. ornithine carbamoyltransferase (EC 2.1.3.3), encoded by 192222.6.976_21.peg.
- 2-acetamido-5-oxopentanoate + NADP+ + phosphate ⇌ N-acetyl-L-gamma-glutamyl phosphate(3-) + H+ + NADPH in the cytosol. N-acetyl-g-glutamyl-phosphate reductase (EC 1.2.1.38), encoded by 192222.6.220_5.peg.
- L-Glutamate 5-semialdehyde → 1-Pyrroline-5-carboxylate + H2O + H+ in the cytosol. L-Glutamate 5-Semialdehyde Dehydratase (Spontaneous), no gene assigned.
- S-Adenosylmethioninamine + Putrescine → 5-Methylthioadenosine + H+ + Spermidine in the cytosol. Spermidine Synthase (EC 2.5.1.16), no gene assigned.

Subsystem: Urea cycle